Pyruvate metabolism in an organism or community that the file does not name
Subsystem of 2774_or_mb1_mdr_rdr_dp_mb2_lib_bz_fix (JorgeAEP/JorgeEspejel_MasterThesis), a genome-scale metabolic model of an organism or community that the file does not name. It holds 12 reactions and 8 genes.
The model file names no subsystems; reactions are grouped by the subsystem or pathway that their identifiers have in BiGG, VMH, KEGG or MetaCyc, so a group may be only a fragment of its pathway.

1. AADb
   Acetate + ATP ⇌ Diphosphate + Acetyl-adenylate  (cytosol)
   Genes: LFDGHD_02533

2. AADa
   Coenzyme A + Acetyl-adenylate ⇌ Acetyl-CoA + AMP  (cytosol)
   Genes: LFDGHD_02533

3. Acetaldehyde dehydrogenase (acetylating), EC 1.2.1.10
   Acetaldehyde + Coenzyme A + Nicotinamide adenine dinucleotide ⇌ Acetyl-CoA + H+ + Nicotinamide adenine dinucleotide - reduced  (cytosol)
   Genes: LFDGHD_03328

4. Acetate kinase, EC 2.7.2.1, 2.7.2.15
   Acetate + ATP ⇌ Acetyl phosphate + ADP  (cytosol)
   Genes: LFDGHD_00731

5. 2-alpha-Hydroxyethylthiamine diphosphate lipoamide
   Lipoamide + Hydroxy ethyl Thiamin diphosphate ⇌ Thiamine diphosphate + S-Acetyldihydrolipoamide  (cytosol)
   Genes: LFDGHD_03087

6. Acetyl-CoA synthetase, EC 6.2.1.1
   Acetate + ATP + Coenzyme A → Acetyl-CoA + AMP + Diphosphate  (cytosol)
   Genes: LFDGHD_02533

7. D-Lactaldehyde NAD+ oxidoreductase (glutathione-formylating)
   Reduced glutathione + D-Lactaldehyde + Nicotinamide adenine dinucleotide ⇌ H+ + (R)-S-Lactoylglutathione + Nicotinamide adenine dinucleotide - reduced  (cytosol)

8. D-lactate dehydrogenase, EC 1.1.1.28
   D-Lactate + Nicotinamide adenine dinucleotide ⇌ H+ + Nicotinamide adenine dinucleotide - reduced + Pyruvate  (cytosol)
   Genes: LFDGHD_01563

9. Sodium transport out via ABC system, EC 3.6.3.15, 3.6.3.7
   ATP [cytosol] + H2O [cytosol] + Sodium [cytosol] → ADP [cytosol] + H+ [cytosol] + Sodium [extracellular space] + Phosphate [cytosol]
   Genes: LFDGHD_01216

10. PANO
   H2O + Methylglyoxal + Nicotinamide adenine dinucleotide → 2 H+ + Nicotinamide adenine dinucleotide - reduced + Pyruvate  (cytosol)
   Genes: LFDGHD_01731

11. Alcohol dehydrogenase  reverse rxn  acetaldehyde   ethanol, EC 1.1.1.1, 1.1.1.71
   Acetaldehyde + H+ + Nicotinamide adenine dinucleotide - reduced ⇌ Ethanol + Nicotinamide adenine dinucleotide  (cytosol)
   Genes: LFDGHD_03809

12. Alcohol dehydrogenase (ethanol), EC 1.1.1.1, 1.1.1.71
   Ethanol + Nicotinamide adenine dinucleotide ⇌ Acetaldehyde + H+ + Nicotinamide adenine dinucleotide - reduced  (cytosol)
   Genes: LFDGHD_03328